Pathway: Chloroalkane and chloroalkene degradation - Polaromonas sp. SP1
KEGG pathway pos00625
Organism: Polaromonas sp. SP1 (Prokaryotes > Bacteria > Betaproteobacteria > Polaromonas)
Derived from the reference map by orthology, which does not show that the pathway is active here.
Class: Metabolism > Xenobiotics biodegradation and metabolism

## Reactions
1,2-Dichloroethane => 2-Chloroethanol. 1,2-Dichloroethane + H2O <=> 2-Chloroethanol + Hydrochloric acid (R05284, EC 3.8.1.5). Catalysed by haloalkane dehalogenase: DT070_16475.
Chloroacetaldehyde => Chloroacetic acid. Chloroacetaldehyde + NAD+ + H2O <=> Chloroacetic acid + NADH + H+ (R05286, EC 1.2.1.3). Catalysed by aldehyde dehydrogenase (NAD+): DT070_15690, DT070_16495.
Chloroacetic acid => Glycolate. Chloroacetic acid + H2O <=> Glycolate + Hydrochloric acid (R05287, EC 3.8.1.2, 3.8.1.3). Catalysed by 2-haloacid dehalogenase: DT070_08275; haloacetate dehalogenase: DT070_08410, DT070_14750.
trans-1,3-Dichloropropene => trans-3-Chloro-2-propene-1-ol. trans-1,3-Dichloropropene + H2O <=> trans-3-Chloro-2-propene-1-ol + Hydrochloric acid (R05367, EC 3.8.1.5). Catalysed by haloalkane dehalogenase: DT070_16475.
trans-3-Chloro-2-propene-1-ol => trans-3-Chloroallyl aldehyde. trans-3-Chloro-2-propene-1-ol + NAD+ <=> trans-3-Chloroallyl aldehyde + NADH + H+ (R05233, EC 1.1.1.1). Catalysed by S-(hydroxymethyl)glutathione dehydrogenase / alcohol dehydrogenase: DT070_14405.
trans-3-Chloroallyl aldehyde => trans-3-Chloroacrylic acid. trans-3-Chloroallyl aldehyde + H2O <=> trans-3-Chloroacrylic acid + 2 H+ (R05237, EC 1.2.1.3). Catalysed by aldehyde dehydrogenase (NAD+): DT070_15690, DT070_16495.
cis-1,3-Dichloropropene => cis-3-Chloro-2-propene-1-ol. cis-1,3-Dichloropropene + H2O <=> cis-3-Chloro-2-propene-1-ol + Hydrochloric acid (R05368, EC 3.8.1.5). Catalysed by haloalkane dehalogenase: DT070_16475.
cis-3-Chloro-2-propene-1-ol => cis-3-Chloroallyl aldehyde. cis-3-Chloro-2-propene-1-ol + NAD+ <=> cis-3-Chloroallyl aldehyde + NADH + H+ (R05234, EC 1.1.1.1). Catalysed by S-(hydroxymethyl)glutathione dehydrogenase / alcohol dehydrogenase: DT070_14405.
cis-3-Chloroallyl aldehyde => cis-3-Chloroacrylic acid. cis-3-Chloroallyl aldehyde + H2O <=> cis-3-Chloroacrylic acid + 2 H+ (R05238, EC 1.2.1.3). Catalysed by aldehyde dehydrogenase (NAD+): DT070_15690, DT070_16495.
